SRR9206035.asm1 (Gibbons-Lab/2021_microbiome_course_data): Amino acids and related molecules
Organism: an organism or community that the file does not name
13 reactions and 12 genes.
The model file names no subsystems; reactions are grouped by the subsystem or pathway that their identifiers have in BiGG, VMH, KEGG or MetaCyc, so a group may be only a fragment of its pathway.

1. Dihydroxy acid dehydratase  2 3 dihydroxy 3 methylpentanoate (DHAD3)
   (R)-2,3-Dihydroxy-3-methylpentanoate -> R 2 Oxo 3 methylpentanoate + H2O  (cytosol)
   Genes: k141_64_31
   MetaNetX MNXR97360

2. Isoleucine dehydrogenase (ILEDHr), EC 1.4.1.20, 1.4.1.9
   H2O + L-Isoleucine + Nicotinamide adenine dinucleotide <-> R 2 Oxo 3 methylpentanoate + H+ + Nicotinamide adenine dinucleotide - reduced + Ammonium  (cytosol)
   MetaNetX MNXR100816

3. Imidazole glycerol 3 phosphate synthase (IG3PS_1), EC 2.4.2.-, 4.1.3.-
   L-Glutamine + 5-[(5-phospho-1-deoxyribulos-1-ylamino)methylideneamino]-1-(5-phosphoribosyl)imidazole-4-carboxamide -> 5-Amino-1-(5-Phospho-D-ribosyl)imidazole-4-carboxamide + D-erythro-1-(Imidazol-4-yl)glycerol 3-phosphate + L-Glutamate + H+  (cytosol)
   Genes: k141_21_34 or (k141_21_32 and k141_21_34)
   Rhea 24793, 24794; KEGG R04558; MetaNetX MNXR100811

4. Imidazoleglycerol phosphate dehydratase (IGPDH_1), EC 4.2.1.19
   D-erythro-1-(Imidazol-4-yl)glycerol 3-phosphate -> H2O + 3-(Imidazol-4-yl)-2-oxopropyl phosphate  (cytosol)
   Genes: k141_21_31
   Rhea 11040, 11041; KEGG R03457; MetaNetX MNXR100813

5. Histidinol phosphate transaminase (HSTPTr), EC 2.6.1.9
   L-Glutamate + 3-(Imidazol-4-yl)-2-oxopropyl phosphate <-> 2-Oxoglutarate + L-Histidinol phosphate  (cytosol)
   Genes: k141_21_30
   Rhea 23744, 23745; KEGG R03243; MetaNetX MNXR95852

6. Ornithine transaminase (ORNTA_1), EC 2.6.1.13
   2-Oxoglutarate + L Ornithine -> L-Glutamate 5-semialdehyde + L-Glutamate  (cytosol)
   Genes: k141_38_13
   Rhea 25160, 25161; KEGG R00667; MetaNetX MNXR102220

7. Imidazolonepropionase (IZPN_1), EC 3.5.2.7
   4-Imidazolone-5-propanoate + H2O -> N-Formimidoyl-L-glutamate  (cytosol)
   Genes: k141_45_16
   Rhea 23660, 23661; KEGG R02288; MetaNetX MNXR100896

8. Ornithine carbamoyltransferase (OCBT_1), EC 2.1.3.3
   Carbamoyl phosphate + L Ornithine <-> L-Citrulline + H+ + Phosphate  (cytosol)
   Genes: k141_22_36
   Rhea 19513, 19514; KEGG R01398; MetaNetX MNXR102137

9. Phosphoribosyl AMP cyclohydrolase (PRAMPC_1), EC 3.5.4.19
   H2O + 1-(5-Phosphoribosyl)-AMP -> 1-(5-Phosphoribosyl)-5-[(5-phosphoribosylamino)methylideneamino]imidazole-4-carboxamide  (cytosol)
   Genes: k141_21_35
   Rhea 20049, 20050; KEGG R04037; MetaNetX MNXR103154

10. Tryptophanase  L cysteine (TRPAS1), EC 4.4.1.1, 4.4.1.28, 4.4.1.8
   L-Cysteine + H2O -> Hydrogen sulfide + Ammonium + Pyruvate  (cytosol)
   Genes: k141_62_125
   Rhea 24931, 24932; KEGG R00782; MetaNetX MNXR96994

11. 2 keto 4 methylthiobutyrate transamination (UNK5)
   2-keto-4-methylthiobutyrate + L-Aspartate -> L-Methionine + Oxaloacetate  (cytosol)
   Genes: k141_45_40
   MetaNetX MNXR105129

12. L methionine S oxide reductase  H2O2 (METSR_S2)
   Hydrogen peroxide + L-Methionine -> H2O + L Methionine S oxide  (cytosol)
   Genes: k141_45_17
   MetaNetX MNXR101479

13. L methionine S oxide reductase  trdrd (METSR_S1), EC 1.8.4.13, 1.8.4.14
   L Methionine S oxide + Reduced thioredoxin -> H2O + L-Methionine + Oxidized thioredoxin  (cytosol)
   Genes: k141_45_17
   KEGG R02025; MetaNetX MNXR101484

Genes: k141_64_31, k141_21_30, k141_21_34, k141_21_32, k141_21_31, k141_45_16, k141_45_17, k141_22_36, k141_38_13, k141_21_35, k141_62_125, k141_45_40